AGORA2 Cutibacterium acnes HL082PA2: Galactose metabolism
Organism: Cutibacterium acnes HL082PA2
8 reactions and 13 genes.

- 2-Dehydro-3-deoxy-D-galactonate 6-phosphate ⇌ Glyceraldehyde 3-phosphate + Pyruvate in the cytosol. 2-dehydro-3-deoxy-6-phosphogalactonate aldolase (EC 4.1.2.21), encoded by HMPREF9619_RS02450 or WP_002512994.1.
- 3-Ketolactose + H2O ⇌ 3-Keto-beta-D-galactose + beta D-glucose in the cytosol. 3-Ketolactose galactohydrolase, encoded by HMPREF9619_RS10700 or WP_002545869.1.
- H2O + Lactose → D-Galactose + D-glucose in the cytosol. b-galactosidase (EC 3.2.1.23), encoded by (HMPREF9619_RS10700 or WP_002545869.1) or (WP_002545869.1 or HMPREF9619_RS10700).
- ATP + D-Galactose → ADP + D-galactopyranose 1-phosphate + H+ in the cytosol. Galactokinase (EC 2.7.1.6), encoded by WP_002514638.1 or HMPREF9619_RS04730 or WP_002520855.1 or HMPREF9619_RS04070.
- D-galactopyranose 1-phosphate + UDPglucose ⇌ D-Glucose 1-phosphate + UDP-D-galactose(2-) in the cytosol. UDPglucose-Hexose-1-Phosphate Uridylyltransferase (EC 2.7.7.12), no gene assigned.
- D-Glucose 1-phosphate + H+ + UTP ⇌ Diphosphate + UDPglucose in the cytosol. UTP-Glucose-1-Phosphate Uridylyltransferase (EC 2.7.7.9), encoded by HMPREF9619_RS01405 or WP_002546144.1.
- UDPglucose ⇌ UDP-D-galactose(2-) in the cytosol. UDPglucose 4-Epimerase (EC 5.1.3.2), encoded by HMPREF9619_RS03430.
- 1,4-Lactone + H2O ⇌ 4-Hydroxyacid + H+ in the cytosol. 1,4-Lactone hydroxyacylhydrolase, encoded by WP_002513475.1 or WP_002513276.1.

Genes: HMPREF9619_RS02450, WP_002512994.1, WP_002514638.1, HMPREF9619_RS04730, WP_002520855.1, HMPREF9619_RS04070, HMPREF9619_RS01405, WP_002546144.1, HMPREF9619_RS10700, WP_002545869.1, WP_002513475.1, WP_002513276.1, HMPREF9619_RS03430